Pathway: Selenocompound metabolism - Geobacillus sp. GHH01
KEGG pathway ggh00450
Organism: Geobacillus sp. GHH01 (Prokaryotes > Bacteria > Bacilli > Geobacillus)
Genes are placed on KEGG's reference pathway by orthology. The organism may not use every step.
Class: Metabolism > Metabolism of other amino acids

Reactions:
L-Selenocysteine => L-Alanine + Hydrogen selenide. L-Selenocysteine + Reduced acceptor <=> Hydrogen selenide + L-Alanine + Acceptor (R03599, EC 4.4.1.16). Catalysed by cysteine desulfurase / selenocysteine lyase: sufS (GHH_c30670).
Selenate => Adenylyl selenate. ATP + Selenate <=> Diphosphate + Adenylyl selenate (R04929, EC 2.7.7.4). Catalysed by sulfate adenylyltransferase: sat (GHH_c04310).
L-Selenocysteine => L-Selenocystathionine. O-Phosphorylhomoserine + L-Selenocysteine <=> L-Selenocystathionine + Orthophosphate (R04944, EC 2.5.1.48). Catalysed by cystathionine gamma-synthase: metI (GHH_c08090).
L-Selenocystathionine => Selenohomocysteine. L-Selenocystathionine + H2O <=> Selenohomocysteine + Ammonia + Pyruvate (R04941, EC 4.4.1.13). Catalysed by cysteine-S-conjugate beta-lyase: metC (GHH_c08100); cysteine-S-conjugate beta-lyase: patB (GHH_c30130).
Selenohomocysteine => L-Selenomethionine. Selenohomocysteine + 5-Methyltetrahydropteroyltri-L-glutamate <=> L-Selenomethionine + Tetrahydropteroyltri-L-glutamate (R09365, EC 2.1.1.13). Catalysed by 5-methyltetrahydrofolate--homocysteine methyltransferase: metH (GHH_c06650); methionine synthase / methylenetetrahydrofolate reductase (NADH): yitJ (GHH_c06660).
L-Selenomethionine => Selenomethionyl-tRNA(Met). ATP + L-Selenomethionine + tRNA(Met) <=> AMP + Diphosphate + Selenomethionyl-tRNA(Met) (R04773, EC 6.1.1.10). Catalysed by methionyl-tRNA synthetase: metG (GHH_c00400).
L-Selenocysteine => L-Selenocystathionine. O-Succinyl-L-homoserine + L-Selenocysteine <=> L-Selenocystathionine + Succinate (R04946, EC 2.5.1.48). Catalysed by cystathionine gamma-synthase: metI.
Selenite => Hydrogen selenide. Hydrogen selenide + 3 NADP+ + 3 H2O <=> Selenite + 3 NADPH + 5 H+ (R03596, EC 1.8.1.9). Catalysed by thioredoxin reductase (NADPH): GHH_c30940, trxB (GHH_c31420).
Methylselenic acid => Methaneselenol. 2 NADPH + 2 H+ + Methylselenic acid <=> 2 NADP+ + 2 H2O + Methaneselenol (R09372, EC 1.8.1.9). Catalysed by thioredoxin reductase (NADPH): GHH_c30940, trxB.
